One subsystem of Generated by homology with MetaCyc database (JunGeng/Microbiota-D3), a genome-scale metabolic model of Dorea longicatena DSM 13814: 7 reactions and 6 genes.

1. fructose-bisphosphate aldolase;fructose-1,6-bisphosphate aldolase;D-fructose-1,6-bisphosphate D-glyceraldehyde-3-phosphate-lyase (glycerone-phosphate-forming);fructose bisphosphate aldolase;D-fructose 1,6-bisphosphate aldolase, EC 4.1.2.13
   beta-D-fructose 1,6-bisphosphate <-> glycerone phosphate + D-glyceraldehyde 3-phosphate  (system)
   Genes: fba [WP_006428188.1]
   Rhea 14732; KEGG R01068

2. triose phosphate isomerase;D-glyceraldehyde-3-phosphate aldose-ketose-isomerase;triosephosphate isomerase;triose-phosphate isomerase, EC 5.3.1.1
   D-glyceraldehyde 3-phosphate <-> glycerone phosphate  (system)
   Genes: tpiA [WP_006427595.1] or NQ508_RS07785 [WP_006427596.1] or tpiA [WP_006428166.1]
   Rhea 18588; KEGG R01015

3. transketolase;D-fructose 6-phosphate:D-glyceraldehyde-3-phosphate glycolaldehydetransferase, EC 2.2.1.1
   D-erythrose 4-phosphate + D-xylulose 5-phosphate <-> beta-D-fructofuranose 6-phosphate + D-glyceraldehyde 3-phosphate  (system)
   Genes: NQ508_RS00490 [WP_006427472.1]
   Rhea 27629; KEGG R01830, R01067

4. transketolase;sedoheptulose-7-phosphate:D-glyceraldehyde-3-phosphate glycoaldehyde transferase, EC 2.2.1.1
   Sedoheptulose7-phosphate + D-glyceraldehyde 3-phosphate <-> ribose-5-phosphate + D-xylulose 5-phosphate  (system)
   Genes: NQ508_RS00490 [WP_006427472.1]
   Rhea 10511; KEGG R01641

5. ribose-5-phosphate isomerase;ribose-5-phosphate isomerase A;ribose 5-phosphate isomerase, EC 5.3.1.6
   ribose-5-phosphate <-> D-ribulose 5-phosphate  (system)
   Genes: rpiB [WP_022415704.1]
   Rhea 14660; KEGG R01056

6. ribulose-phosphate 3-epimerase;ribulose phosphate 3-epimerase;pentose-5-phosphate 3-epimerase, EC 5.1.3.1
   D-ribulose 5-phosphate <-> D-xylulose 5-phosphate  (system)
   Genes: rpe [WP_155115987.1]
   Rhea 13680; KEGG R01529

7. phosphoglycerate kinase;3-phosphoglycerate kinase, EC 2.7.2.3
   ATP + 3-phospho-D-glycerate <-> ADP + 3-phospho-D-glyceroyl-phosphate  (system)
   Genes: NQ508_RS07785 [WP_006427596.1] or tpiA [WP_006428166.1]
   Rhea 14804; KEGG R01512

Subsystem: Calvin-Benson-Bassham cycle